ubiquinol-6 biosynthesis from 4-hydroxybenzoate (eukaryotic) in an organism or community that the file does not name
Subsystem of filtered-Reactions.tbl (DriesClose/Validation-PaRMMoSaHN), a genome-scale metabolic model of an organism or community that the file does not name. It holds 4 reactions and 1 gene.

1. rxn03391, EC 2.1.1.201
   S-Adenosyl-L-methionine + 2-Hexaprenyl-6-methoxy-1,4-benzoquinone -> H+ + S-Adenosyl-homocysteine + 2-Hexaprenyl-3-methyl-6-methoxy-1,4-benzoquinone  (cytosol)
   Genes: MAHDIM_09405
   KEGG R04983; MetaNetX MNXR109269

2. rxn03397_c0, EC 2.1.1.201
   S-Adenosyl-L-methionine + 2-Octaprenyl-6-methoxy-1,4-benzoquinone -> H+ + S-Adenosyl-homocysteine + 2-Octaprenyl-3-methyl-6-methoxy-1,4-benzoquinone  (cytosol)
   Genes: MAHDIM_09405
   KEGG R04990; MetaNetX MNXR105158

3. 2-Octaprenyl-6-methoxy-benzoquinol methylase, EC 2.1.1.201
   S-Adenosyl-L-methionine + 2-Octaprenyl-6-methoxy-1,4-benzoquinol -> H+ + S-Adenosyl-homocysteine + 2-Octaprenyl3-methyl-6-methoxy- 1,4-benzoquinol  (cytosol)
   Genes: MAHDIM_09405

4. R08774, EC 2.1.1.201
   S-Adenosyl-L-methionine + 2-Polyprenyl-6-methoxy-1,4-benzoquinone -> H+ + S-Adenosyl-homocysteine + 2-Polyprenyl-3-methyl-6-methoxy-1,4-benzoquinone  (cytosol)
   Genes: MAHDIM_09405